Chloroalkane and chloroalkene degradation in Paenibacillus mucilaginosus K02
Subsystem of Path2Models BMID000000142452, a genome-scale metabolic model of Paenibacillus mucilaginosus K02. It holds 7 reactions and 5 genes.
The model assigns no subsystems; reactions are grouped by the KEGG pathway of their KEGG reaction, so a group may be only a fragment of its pathway. Arrows are two-way because the pipeline did not curate directions.

1. trans-1,3-Dichloropropene chlorohydrolase, EC 3.8.1.5
   H2O + (E)-1,3-dichloropropene <-> H(+) + Cl(-) + 3-chloroprop-2-en-1-ol  (intracellular)
   Genes: B2K_22145

2. trans-3-Chloro-2-propene-1-ol:NAD+ oxidoreductase, EC 1.1.1.1
   H(+) + NADH(2-) + trans-3-Chloroallyl aldehyde <-> 3-chloroprop-2-en-1-ol + NAD(+)  (intracellular)
   Genes: B2K_03685 or B2K_08885 or B2K_25720

3. cis-3-chloro-2-propene-1-ol:NAD+ oxidoreductase, EC 1.1.1.1
   H(+) + NADH(2-) + cis-3-Chloroallyl aldehyde <-> cis-3-chloroprop-2-en-1-ol + NAD(+)  (intracellular)
   Genes: B2K_03685 or B2K_08885 or B2K_25720

4. cis-1,3-Dichloropropene chlorohydrolase, EC 3.8.1.5
   H2O + (Z)-1,3-dichloropropene <-> H(+) + Cl(-) + cis-3-chloroprop-2-en-1-ol  (intracellular)
   Genes: B2K_22145

5. 1,2-Dichloroethane halidohydrolase, EC 3.8.1.5
   H2O + 1,2-dichloroethane <-> H(+) + 2-chloroethanol + Cl(-)  (intracellular)
   Genes: B2K_22145

6. toluene dioxygenase, EC 1.14.12.11
   4 H(+) + 3 Cl(-) + glyoxylate + NAD(+) <-> H(+) + NADH(2-) + trichloroethene + H2O + dioxygen  (intracellular)
   Genes: B2K_20075

7. toluene dioxygenase, EC 1.14.12.11
   5 H(+) + 2 formate + 3 Cl(-) + NAD(+) <-> H(+) + NADH(2-) + trichloroethene + 2 H2O + dioxygen  (intracellular)
   Genes: B2K_20075

Genes: B2K_22145, B2K_03685, B2K_08885, B2K_25720, B2K_20075